# Benzoate degradation - Escherichia coli O104:H4 2009EL-2071 (EAEC)
KEGG pathway eso00362
Organism: Escherichia coli O104:H4 2009EL-2071 (EAEC) (Prokaryotes > Bacteria > Enterobacteria > Escherichia)
The steps and any description are KEGG's general ones. This genome's genes are matched to them by orthology.
Class: Metabolism > Xenobiotics biodegradation and metabolism

Reactions:
  2-Hydroxy-2,4-pentadienoate => 4-Hydroxy-2-oxopentanoate. 2-Hydroxy-2,4-pentadienoate + H2O <=> 4-Hydroxy-2-oxopentanoate (R02601, EC 4.2.1.80). Catalysed by 2-keto-4-pentenoate hydratase: mhpD (O3O_05570).
  4-Hydroxy-2-oxopentanoate => Acetaldehyde + Pyruvate. Acetaldehyde + Pyruvate <=> 4-Hydroxy-2-oxopentanoate (R00750, EC 4.1.3.39). Catalysed by 4-hydroxy 2-oxovalerate aldolase: O3O_05580.
  Acetaldehyde <=> Acetyl-CoA. Acetaldehyde + CoA + NAD+ <=> Acetyl-CoA + NADH + H+ (R00228, EC 1.2.1.10). Catalysed by acetaldehyde dehydrogenase: O3O_05575.
  2-Hydroxymuconate <=> gamma-Oxalocrotonate (R03966, EC 5.3.2.6). Catalysed by 4-oxalocrotonate tautomerase: O3O_12440.
  3-Oxoadipyl-CoA => Succinyl-CoA + Acetyl-CoA. Succinyl-CoA + Acetyl-CoA <=> CoA + 3-Oxoadipyl-CoA (R00829, EC 2.3.1.16). Catalysed by acetyl-CoA acyltransferase: fadI (O3O_17850), fadA (O3O_00695).
  3-Hydroxypimeloyl-CoA => 3-Oxopimeloyl-CoA. 3-Hydroxypimeloyl-CoA + NAD+ <=> 3-Oxopimeloyl-CoA + NADH + H+ (R05305, EC 1.1.1.35). Catalysed by 3-hydroxyacyl-CoA dehydrogenase / enoyl-CoA hydratase / 3-hydroxybutyryl-CoA epimerase: fadJ (O3O_17845); 3-hydroxyacyl-CoA dehydrogenase / enoyl-CoA hydratase / 3-hydroxybutyryl-CoA epimerase / enoyl-CoA isomerase: fadB (O3O_00700).
  3-Oxopimeloyl-CoA => Glutaryl-CoA. 3-Oxopimeloyl-CoA + CoA <=> Glutaryl-CoA + Acetyl-CoA (R05586, EC 2.3.1.16). Catalysed by acetyl-CoA acyltransferase: fadI, fadA.
  Crotonoyl-CoA => (S)-3-Hydroxybutanoyl-CoA. (S)-3-Hydroxybutanoyl-CoA <=> Crotonoyl-CoA + H2O (R03026, EC 4.2.1.17). Catalysed by enoyl-CoA hydratase: O3O_12125; 3-hydroxyacyl-CoA dehydrogenase / enoyl-CoA hydratase / 3-hydroxybutyryl-CoA epimerase: fadJ; 3-hydroxyacyl-CoA dehydrogenase / enoyl-CoA hydratase / 3-hydroxybutyryl-CoA epimerase / enoyl-CoA isomerase: fadB.
  (S)-3-Hydroxybutanoyl-CoA => Acetoacetyl-CoA. (S)-3-Hydroxybutanoyl-CoA + NADP+ <=> Acetoacetyl-CoA + NADPH + H+ (R01976, EC 1.1.1.157). Catalysed by 3-hydroxybutyryl-CoA dehydrogenase: O3O_12135.
  Acetoacetyl-CoA => Acetyl-CoA. 2 Acetyl-CoA <=> CoA + Acetoacetyl-CoA (R00238, EC 2.3.1.16, 2.3.1.9). Catalysed by acetyl-CoA C-acetyltransferase: O3O_20360; acetyl-CoA acyltransferase: fadI, fadA.
